XR_RA (itsamit/BovineGut): Exchange and demand reactions
Organism: an organism or community that the file does not name
123 reactions.

Boundary reactions, c0ra, both ways: 4-5-dihydroxy-2-3-pentanedione; glycogen(n-1); S-Adenosyl-4-methylthio-2-oxobutanoate.

Boundary reactions, extracellular space, both ways: L-methionine R-oxide; Pb; Salicin; L-Proline; Na+; Cd2+; GLUM; D-Fructose; H2O; Cu2+; H+; D-Mannitol; chromate; NH3; L-Arginine; Ornithine; hexanesulfonate; Maltose; Nicotinamide ribonucleotide; L-Methionine; Zn2+; Sucrose; ethanesulfonate; Dulcose; Taurine; D-Methionine; N-Acetyl-D-glucosamine; Ursin; Riboflavin; Amylotriose; Sorbitol; Mg; D-Mannose; Isethionate; butanesulfonate; fe3; Co2+; L-Methionine S-oxide; Hg2+; L-Cysteate; D-Glucose; Phosphate; MOPS; TRHL; HYXN; Sulfoacetate; Sulfate; Maltohexaose; BIOT; O2; methanesulfonate; Uracil; CO2; L-Tyrosine; TTP; ocdca; Ala-Leu; L-Tryptophan; Heme; Menaquinone 7; Spermidine; Cl-; Mn2+; meso-2,6-Diaminopimelate; K+; Stachyose; L-Phenylalanine; Folate; Lanosterol; Ca2+; L-Isoleucine; Thiamin; Ala-His; CoA; Adenosine; Fe2+; N2; PPi; Fumarate; Succinate; Deoxyuridine; Inosine; Cytidine; Thymidine; Deoxyadenosine; Uridine; Deoxycytidine; Xylose; L-Aspartate; Deoxyguanosine; Glucuronate; L-Asparagine; Deoxyinosine; D-Galacturonate; Galactose; L-Lactate; Guanosine; L-Malate; L-Lysine; Oxidized glutathione; Myristic acid; Putrescine; H2S2O3; Thiamine phosphate; 4-Hydroxybenzoate; 4-Hydroxy-benzylalcohol; Glycolaldehyde; Acetate; Propionate; Formate; H2S; Cellulose; CELB.

Boundary reactions, extracellular space, leaves the system: Cellulose; Biomass; ACP.

Boundary reactions, c0pr, both ways: 4-5-dihydroxy-2-3-pentanedione; glycogen(n-1).

Boundary reactions, c0pr, closed by default: 2-Oxoglutarate.

Boundary reactions, cytosol, leaves the system: Biomass.